# Cationic antimicrobial peptide (CAMP) resistance - Lacticaseibacillus paracasei W56
KEGG pathway lcw01503
Organism: Lacticaseibacillus paracasei W56 (Prokaryotes > Bacteria > Bacilli > Lacticaseibacillus)
The steps and any description are KEGG's general ones. This genome's genes are matched to them by orthology.
Class: Human Diseases > Drug resistance: antimicrobial

Interactions and regulation (reference wiring, genes placed by orthology)
- BN194_08620 [dltD] binds dltB.
- dltC binds D-Alanine.

Genes
- yrvJ (BN194_17200): Putative N-acetylmuramoyl-L-alanine amidase YrvJ [K01448; EC 3.5.1.28]
- htrA (BN194_29460): Serine protease Do-like HtrA [K04771; EC 3.4.21.107]
- dltA (BN194_08590): D-alanine--poly(phosphoribitol) ligase subunit 1 [K03367; EC 6.1.1.13]
- dltB (BN194_08600): Protein dltB [K03739]
- dltC (BN194_08610): D-alanine--poly(phosphoribitol) ligase subunit 2 [K14188; EC 6.1.1.13]
- BN194_08620: DltD protein [K03740]
- mprF (BN194_24030): Phosphatidylglycerol lysyltransferase [K14205; EC 2.3.2.3]
